# Cardiolipin Biosynthesis CL(i-14:0/i-13:0/i-12:0/a-21:0)[rac] (SMP0386316)

Organism: Homo sapiens
Category: Metabolite Pathway / Metabolic

## Summary
Cardiolipin (CL) is an important component of the inner mitochondrial membrane where it constitutes about 20% of the total lipid composition. It is essential for the optimal function of numerous enzymes that are involved in mitochondrial energy metabolism (Wikipedia). Cardiolipin biosynthesis occurs mainly in the mitochondria, but there also exists an alternative synthesis route for CDP-diacylglycerol that takes place in the endoplasmic reticulum. This second route may supplement this pathway. All membrane-localized enzymes are coloured dark green in the image. First, dihydroxyacetone phosphate (or glycerone phosphate) from glycolysis is used by the cytosolic enzyme glycerol-3-phosphate dehydrogenase [NAD(+)] to synthesize sn-glycerol 3-phosphate. Second, the mitochondrial outer membrane enzyme glycerol-3-phosphate acyltransferase esterifies an acyl-group to the sn-1 position of sn-glycerol 3-phosphate to form 1-acyl-sn-glycerol 3-phosphate (lysophosphatidic acid or LPA). Third, the enzyme 1-acyl-sn-glycerol-3-phosphate acyltransferase converts LPA into phosphatidic acid (PA or 1,2-diacyl-sn-glycerol 3-phosphate) by esterifying an acyl-group to the sn-2 position of the glycerol backbone. PA is then transferred to the inner mitochondrial membrane to continue cardiolipin synthesis. Fourth, magnesium-dependent phosphatidate cytidylyltransferase catalyzes the conversion of PA into CDP-diacylglycerol. Fifth, CDP-diacylglycerol--glycerol-3-phosphate 3-phosphatidyltransferase synthesizes phosphatidylglycerophosphate (PGP). Sixth, phosphatidylglycerophosphatase and protein-tyrosine phosphatase dephosphorylates PGP to form phosphatidylglycerol (PG). Last, cardiolipin synthase catalyzes the synthesis of cardiolipin by transferring a phosphatidyl group from a second CDP-diacylglycerol to PG. It requires a divalent metal cation cofactor.

## Reactions among these elements
1. Dihydroxyacetone phosphate + NADH => Glycerol 3-phosphate + NAD; enzyme: Glycerol-3-phosphate dehydrogenase [NAD(+)], cytoplasmic (GPD1)
2. Isotetradecanoyl-CoA + Glycerol 3-phosphate => Coenzyme A + LysoPA(i-14:0/0:0); enzyme: Glycerol-3-phosphate acyltransferase (GPAM)
3. LysoPA(i-14:0/0:0) + Isotridecanoyl-CoA => PA(i-14:0/i-13:0) + Coenzyme A; enzyme: 1-Acyl-sn-glycerol-3-phosphate acyltransferase epsilon (AGPAT5)
4. Cytidine triphosphate + PA(i-14:0/i-13:0) => Pyrophosphate + CDP-DG(i-14:0/i-13:0); enzyme: Phosphatidate cytidylyltransferase 2 (CDS2)
5. CDP-DG(i-14:0/i-13:0) + Glycerol 3-phosphate => PGP(i-14:0/i-13:0) + Cytidine monophosphate; enzyme: CDP-diacylglycerol--glycerol-3-phosphate 3-phosphatidyltransferase, mitochondrial (PGS1)

## Proteins
Glycerol-3-phosphate dehydrogenase [NAD(+)], cytoplasmic (GPD1, P21695); 1-Acyl-sn-glycerol-3-phosphate acyltransferase epsilon (AGPAT5, Q9NUQ2); Phosphatidate cytidylyltransferase 2 (CDS2, O95674); CDP-diacylglycerol--glycerol-3-phosphate 3-phosphatidyltransferase, mitochondrial (PGS1, Q32NB8); Phosphatidylglycerophosphatase and protein-tyrosine phosphatase 1 (PTPMT1, Q8WUK0); Cardiolipin synthase (CRLS1, Q9UJA2); Glycerol-3-phosphate acyltransferase

## Genes in the diagram
GPAM

## Metabolites
CDP-DG(i-12:0/a-21:0); CDP-DG(i-14:0/i-13:0); Coenzyme A; Cytidine monophosphate; Cytidine triphosphate; Dihydroxyacetone phosphate; Glycerol 3-phosphate; Hydrogen Ion; Isotetradecanoyl-CoA; Isotridecanoyl-CoA; LysoPA(i-14:0/0:0); NAD; NADH; PA(i-14:0/i-13:0); PG(16:0/16:0); PGP(i-14:0/i-13:0); Phosphate; Pyrophosphate; Water

## References
PMID 16678169, PMID 21173190, PMID 22409430, PMID 18238778, PMID 16460752, PMID 24549054, PMID 7772607, PMID 14702039, PMID 17974005